Pathway: Phenylalanine, tyrosine and tryptophan biosynthesis - Ehrlichia chaffeensis Arkansas
KEGG pathway ech00400
Organism: Ehrlichia chaffeensis Arkansas (Prokaryotes > Bacteria > Alphaproteobacteria > Ehrlichia)
Derived from the reference map by orthology, which does not show that the pathway is active here.
Class: Metabolism > Amino acid metabolism

Reactions:
Shikimate 3-phosphate <=> 5-O-(1-Carboxyvinyl)-3-phosphoshikimate. Phosphoenolpyruvate + Shikimate 3-phosphate <=> Orthophosphate + 5-O-(1-Carboxyvinyl)-3-phosphoshikimate (R03460, EC 2.5.1.19). Catalysed by 3-phosphoshikimate 1-carboxyvinyltransferase: ECH_0920.
Phenylpyruvate <=> L-Phenylalanine. L-Phenylalanine + 2-Oxoglutarate <=> Phenylpyruvate + L-Glutamate (R00694, EC 2.6.1.1). Catalysed by aspartate aminotransferase: ECH_0732.
3-(4-Hydroxyphenyl)pyruvate <=> L-Tyrosine. L-Tyrosine + 2-Oxoglutarate <=> 3-(4-Hydroxyphenyl)pyruvate + L-Glutamate (R00734, EC 2.6.1.1). Catalysed by aspartate aminotransferase: ECH_0732.
